One subsystem of pstv7 (gregmedlock/psy_recon), a genome-scale metabolic model of an organism or community that the file does not name: 3 reactions and 3 genes.

1. isovaleryl-coA dehydrogenase, EC 1.3.99.3, 1.3.99.10
   Isovaleryl-CoA + FAD → Dimethylacryloyl-CoA + FADH2  (cytosol)
   Genes: PSPTO_2739

2. S-(2-Methylbutanoyl)-dihydrolipoamide, EC 2.3.1.168
   2-Methylbutyryl-CoA + Dihydrolipoamide ⇌ S-(2-Methylbutanoyl)-dihydrolipoamide + CoA  (cytosol)
   Genes: PSPTO_2200

3. acyl-CoA dehydrogenase (2-methylbutnoyl-CoA), EC 1.3.99.2
   O2 + 2 2-Methylbutyryl-CoA → 2 Tiglyl-CoA + 2 H2O  (cytosol)
   Genes: PSPTO_5020

Genes: PSPTO_2739, PSPTO_2200, PSPTO_5020

Subsystem: Valine, leucine and isoleucine degradation